# Microbial metabolism in diverse environments - Pseudomonas imrae (part 2 of 2)
KEGG pathway pim01120
Organism: Pseudomonas imrae (Prokaryotes > Bacteria > other Gammaproteobacteria > Pseudomonas)
Derived from the reference map by orthology, which does not show that the pathway is active here.
Only part of this genome's gene assignments is listed here.

Further reactions:
  Glycolate <=> Glyoxylate. Glycolate + Oxygen <=> Glyoxylate + Hydrogen peroxide (R00475, EC 1.1.3.15). Catalysed by glycolate dehydrogenase FAD-linked subunit: glcD (OQ460_16670); glycolate dehydrogenase FAD-binding subunit: glcE (OQ460_16665); glycolate dehydrogenase iron-sulfur subunit: glcF (OQ460_16660).
  Glycolate <=> Glyoxylate. Glycolate + Acceptor <=> Glyoxylate + Reduced acceptor (R00476, EC 1.1.99.14). Catalysed by glycolate dehydrogenase FAD-linked subunit: glcD; glycolate dehydrogenase FAD-binding subunit: glcE; glycolate dehydrogenase iron-sulfur subunit: glcF.
  Fumarate + Acetoacetate <=> 4-Fumarylacetoacetate. Acetoacetate + Fumarate <=> 4-Fumarylacetoacetate + H2O (R01364, EC 3.7.1.2). Catalysed by fumarylacetoacetase: fahA (OQ460_05575).
  (S)-Malate <=> Glyoxylate. (S)-Malate + CoA <=> Acetyl-CoA + H2O + Glyoxylate (R00472, EC 2.3.3.9). Catalysed by malate synthase: OQ460_16650, OQ460_23315.
  Pyruvate <=> Phosphoenolpyruvate. ATP + Pyruvate <=> ADP + Phosphoenolpyruvate (R00200, EC 2.7.1.40). Catalysed by pyruvate kinase: pyk (OQ460_06500), pyk (OQ460_17625).
  Phosphonoacetaldehyde <=> Acetaldehyde. Phosphonoacetaldehyde + H2O <=> Acetaldehyde + Orthophosphate (R00747, EC 3.11.1.1). Catalysed by phosphonoacetaldehyde hydrolase: phnX (OQ460_05855), phnX (OQ460_15185).
  Pyruvate <=> Acetyl-CoA. Pyruvate + CoA + NAD+ <=> Acetyl-CoA + CO2 + NADH + H+ (R00209, EC 1.2.1.104). Catalysed by pyruvate dehydrogenase E1 component: aceE (OQ460_03130), mdeB (OQ460_11290), aceE (OQ460_12395), aceE (OQ460_15240); dihydrolipoyl dehydrogenase: lpdA (OQ460_15525), lpdA (OQ460_17515); pyruvate dehydrogenase E2 component (dihydrolipoyllysine-residue acetyltransferase): aceF (OQ460_03125).
  Succinate semialdehyde <=> Succinate. Succinate semialdehyde + NAD+ + H2O <=> Succinate + NADH + H+ (R00713, EC 1.2.1.16). Catalysed by succinate-semialdehyde dehydrogenase / glutarate-semialdehyde dehydrogenase: gabD.
  Succinate semialdehyde <=> Succinate. Succinate semialdehyde + NADP+ + H2O <=> Succinate + NADPH + H+ (R00714, EC 1.2.1.16, 1.2.1.79). Catalysed by succinate-semialdehyde dehydrogenase / glutarate-semialdehyde dehydrogenase: gabD.
  4-Methylcatechol <=> 3-Methyl-cis,cis-hexadienedioate. 4-Methylcatechol + Oxygen <=> 3-Methyl-cis,cis-hexadienedioate (R05299, EC 1.13.11.1). Catalysed by catechol 1,2-dioxygenase: catA.
  L-Glutamate <=> L-Glutamine. 2 L-Glutamate + NADP+ <=> L-Glutamine + 2-Oxoglutarate + NADPH + H+ (R00114, EC 1.4.1.13). Catalysed by glutamate synthase (NADPH) large chain: gltB.
  2-Oxoglutarate <=> Succinyl-CoA. 2-Oxoglutarate + CoA + NAD+ <=> Succinyl-CoA + CO2 + NADH + H+ (R08549, EC 1.2.1.105). Catalysed by 2-oxoglutarate dehydrogenase E1 component: OQ460_17525; dihydrolipoyl dehydrogenase: lpdA; 2-oxoglutarate dehydrogenase E2 component (dihydrolipoamide succinyltransferase): odhB (OQ460_17520).
  4-Aminobutanoate <=> Succinate semialdehyde. 4-Aminobutanoate + 2-Oxoglutarate <=> Succinate semialdehyde + L-Glutamate (R01648, EC 2.6.1.19). Catalysed by 4-aminobutyrate aminotransferase / (S)-3-amino-2-methylpropionate transaminase / 5-aminovalerate transaminase: OQ460_20205; 5-aminovalerate/4-aminobutyrate aminotransferase: gabT.
  L-Glutamate <=> L-Glutamyl-tRNA(Glu). tRNA(Glu) + L-Glutamate + ATP <=> L-Glutamyl-tRNA(Glu) + Diphosphate + AMP (R05578, EC 6.1.1.17). Catalysed by glutamyl-tRNA synthetase: gltX (OQ460_16615).
  L-Glutamyl-tRNA(Glu) <=> (S)-4-Amino-5-oxopentanoate. L-Glutamyl-tRNA(Glu) + NADPH + H+ <=> (S)-4-Amino-5-oxopentanoate + tRNA(Glu) + NADP+ (R04109, EC 1.2.1.70). Catalysed by glutamyl-tRNA reductase: hemA (OQ460_05345).
  5-Aminolevulinate <=> Porphobilinogen. 2 5-Aminolevulinate <=> Porphobilinogen + 2 H2O (R00036, EC 4.2.1.24). Catalysed by porphobilinogen synthase: hemB (OQ460_15705), hemB (OQ460_24640).
  Porphobilinogen <=> Hydroxymethylbilane. 4 Porphobilinogen + H2O <=> Hydroxymethylbilane + 4 Ammonia (R00084, EC 2.5.1.61). Catalysed by hydroxymethylbilane synthase: hemC (OQ460_24720).
  Uroporphyrinogen III <=> Precorrin 2. 2 S-Adenosyl-L-methionine + Uroporphyrinogen III <=> 2 S-Adenosyl-L-homocysteine + Precorrin 2 (R03194, EC 2.1.1.107). Catalysed by uroporphyrin-III C-methyltransferase / precorrin-2 dehydrogenase / sirohydrochlorin ferrochelatase: cysG (OQ460_14790); uroporphyrin-III C-methyltransferase: cobA (OQ460_08235).
  Precorrin 2 <=> Sirohydrochlorin. Precorrin 2 + NAD+ <=> Sirohydrochlorin + NADH + H+ (R03947, EC 1.3.1.76). Catalysed by uroporphyrin-III C-methyltransferase / precorrin-2 dehydrogenase / sirohydrochlorin ferrochelatase: cysG.
  Isocitrate <=> Glyoxylate. Isocitrate <=> Succinate + Glyoxylate (R00479, EC 4.1.3.1). Catalysed by isocitrate/methylisocitrate lyase: aceA.
  L-Serine <=> 5,10-Methylenetetrahydromethanopterin. L-Serine + 5,6,7,8-Tetrahydromethanopterin <=> 5,10-Methylenetetrahydromethanopterin + Glycine + H2O (R09099, EC 2.1.2.1). Catalysed by glycine hydroxymethyltransferase: glyA.
  2-Phospho-D-glycerate <=> 3-Phospho-D-glycerate (R01518, EC 5.4.2.12). Catalysed by 2,3-bisphosphoglycerate-independent phosphoglycerate mutase: gpmI (OQ460_02550).
  alpha-D-Glucose 6-phosphate <=> beta-D-Fructose 6-phosphate (R02740, EC 5.3.1.9). Catalysed by glucose-6-phosphate isomerase: pgi.
  Homogentisate <=> 4-Maleylacetoacetate. Homogentisate + Oxygen <=> 4-Maleylacetoacetate (R02519, EC 1.13.11.5). Catalysed by homogentisate 1,2-dioxygenase: hmgA (OQ460_05570).
  4-Maleylacetoacetate <=> 4-Fumarylacetoacetate (R03181, EC 5.2.1.2). Catalysed by maleylacetoacetate isomerase: maiA (OQ460_05580).
  4-Hydroxybenzoate <=> Phenol. 4-Hydroxybenzoate <=> Phenol + CO2 (R01238, EC 4.1.1.61). Catalysed by flavin prenyltransferase: ubiX (OQ460_22260).
  3,4-Dihydroxybenzoate <=> 3-Carboxy-cis,cis-muconate. 3,4-Dihydroxybenzoate + Oxygen <=> 3-Carboxy-cis,cis-muconate (R01631, EC 1.13.11.3). Catalysed by protocatechuate 3,4-dioxygenase, alpha subunit: pcaG (OQ460_19020); protocatechuate 3,4-dioxygenase, beta subunit: pcaH (OQ460_19025).
  4-Hydroxybenzoate <=> 3,4-Dihydroxybenzoate. 4-Hydroxybenzoate + Oxygen + NADPH + H+ <=> 3,4-Dihydroxybenzoate + NADP+ + H2O (R01298, EC 1.14.13.2). Catalysed by p-hydroxybenzoate 3-monooxygenase: pobA (OQ460_18520).
  4-Hydroxybenzoate <=> 4-Hydroxybenzoyl-CoA. 4-Hydroxybenzoyl-CoA + H2O <=> 4-Hydroxybenzoate + CoA (R01301, EC 3.1.2.23). Catalysed by 4-hydroxybenzoyl-CoA thioesterase: ybgC (OQ460_06680).
  Formaldehyde <=> Formate. Formaldehyde + NAD+ + H2O <=> Formate + NADH + H+ (R00604, EC 1.2.1.46). Catalysed by glutathione-independent formaldehyde dehydrogenase: fdhA (OQ460_23390).
  S-Formylglutathione <=> Formate. S-Formylglutathione + H2O <=> Formate + Glutathione (R00527, EC 3.1.2.12). Catalysed by S-formylglutathione hydrolase: fghA (OQ460_19320).
  D-Gluconic acid <=> 2-Keto-D-gluconic acid. D-Gluconic acid + NADP+ <=> 2-Keto-D-gluconic acid + NADPH + H+ (R01739, EC 1.1.1.215). Catalysed by glyoxylate/hydroxypyruvate/2-ketogluconate reductase: OQ460_20715.
  2-Keto-D-gluconic acid <=> 6-Phospho-2-dehydro-D-gluconate. ATP + 2-Keto-D-gluconic acid <=> ADP + 6-Phospho-2-dehydro-D-gluconate (R02658, EC 2.7.1.13). Catalysed by dehydrogluconokinase: OQ460_11865.
  3-Hydroxypimeloyl-CoA <=> 3-Oxopimeloyl-CoA. 3-Hydroxypimeloyl-CoA + NAD+ <=> 3-Oxopimeloyl-CoA + NADH + H+ (R05305, EC 1.1.1.35). Catalysed by 3-hydroxyacyl-CoA dehydrogenase / enoyl-CoA hydratase / 3-hydroxybutyryl-CoA epimerase / enoyl-CoA isomerase: fadB.
  5-Hydroxyisourate <=> 5-Hydroxy-2-oxo-4-ureido-2,5-dihydro-1H-imidazole-5-carboxylate. 5-Hydroxyisourate + H2O <=> 5-Hydroxy-2-oxo-4-ureido-2,5-dihydro-1H-imidazole-5-carboxylate (R06601, EC 3.5.2.17). Catalysed by 5-hydroxyisourate hydrolase: uraH (OQ460_09095).
  (S)-Allantoin <=> Allantoate. (S)-Allantoin + H2O <=> Allantoate (R02425, EC 3.5.2.5). Catalysed by allantoinase: puuE (OQ460_09090).
  Allantoate <=> (S)-Ureidoglycolate + Urea. Allantoate + H2O <=> (S)-Ureidoglycolate + Urea (R02422, EC 3.5.3.4). Catalysed by allantoicase: alc (OQ460_09080).
  Urea <=> HCO3- + Ammonia. Urea + 2 H2O <=> HCO3- + 2 Ammonia (R13420, EC 3.5.1.5). Catalysed by urease subunit alpha: ureC (OQ460_03690); urease subunit gamma: ureA (OQ460_03710).
  Acrylic acid <=> Propenoyl-CoA. Acetyl-CoA + Acrylic acid <=> Acetate + Propenoyl-CoA (R05509, EC 2.8.3.12). Catalysed by glutaconate CoA-transferase, subunit B: OQ460_19035.
  3'-Phosphoadenylyl sulfate <=> Adenylyl sulfate. 3'-Phosphoadenylyl sulfate + H2O <=> Adenylyl sulfate + Orthophosphate (R00508, EC 3.1.3.7). Catalysed by 3'(2'), 5'-bisphosphate nucleotidase: cysQ (OQ460_02195).
  Thiosulfate <=> Sulfite. Thiosulfate + Cyanide ion <=> Sulfite + Thiocyanate (R01931, EC 2.8.1.1). Catalysed by thiosulfate sulfurtransferase: glpE (OQ460_23030).
  D-Glucose 1-phosphate <=> UDP-glucose. UTP + D-Glucose 1-phosphate <=> Diphosphate + UDP-glucose (R00289, EC 2.7.7.9). Catalysed by UTP--glucose-1-phosphate uridylyltransferase: galU (OQ460_13115), galU (OQ460_17300).
  O-Phospho-L-serine <=> L-Serine. O-Phospho-L-serine + H2O <=> L-Serine + Orthophosphate (R00582, EC 3.1.3.3). Catalysed by phosphoserine phosphatase: serB (OQ460_03325); phosphoserine / homoserine phosphotransferase: thrH (OQ460_08105).
  D-Fructose 1-phosphate <=> Glycerone phosphate. D-Fructose 1-phosphate <=> Glycerone phosphate + D-Glyceraldehyde (R02568, EC 4.1.2.13). Catalysed by fructose-bisphosphate aldolase, class II: fba.
  D-Glucose 1-phosphate <=> alpha-D-Glucose 6-phosphate (R00959, EC 5.4.2.2). Catalysed by phosphoglucomutase: pgm (OQ460_12425).
  Butanoyl-CoA <=> Crotonoyl-CoA. Butanoyl-CoA + NAD+ <=> Crotonoyl-CoA + NADH + H+ (R01171, EC 1.3.1.44). Catalysed by enoyl-[acyl-carrier protein] reductase / trans-2-enoyl-CoA reductase (NAD+): fabV (OQ460_16900).
  2,4,6/3,5-Pentahydroxycyclohexanone <=> 3D-3,5/4-Trihydroxycyclohexane-1,2-dione. 2,4,6/3,5-Pentahydroxycyclohexanone <=> 3D-3,5/4-Trihydroxycyclohexane-1,2-dione + H2O (R02782, EC 4.2.1.44). Catalysed by inosose dehydratase: iolE (OQ460_10455).
  Pyridoxamine <=> Pyridoxal. Pyridoxamine + H2O + Oxygen <=> Pyridoxal + Ammonia + Hydrogen peroxide (R01710, EC 1.4.3.5). Catalysed by pyridoxamine 5'-phosphate oxidase: pdxH (OQ460_13835), pdxH (OQ460_19190).
  Pyridoxine <=> Pyridoxal. Pyridoxine + Oxygen <=> Pyridoxal + Hydrogen peroxide (R01711, EC 1.4.3.5). Catalysed by pyridoxamine 5'-phosphate oxidase: pdxH.
  L-Homoserine <=> O-Phospho-L-homoserine. ATP + L-Homoserine <=> ADP + O-Phospho-L-homoserine (R01771, EC 2.7.1.39). Catalysed by phosphoserine / homoserine phosphotransferase: thrH.
  O-Phospho-L-homoserine <=> L-Threonine. O-Phospho-L-homoserine + H2O <=> L-Threonine + Orthophosphate (R01466, EC 4.2.3.1). Catalysed by threonine synthase: thrC (OQ460_12590), thrC (OQ460_19755).
  L-Homoserine <=> O-Succinyl-L-homoserine. Succinyl-CoA + L-Homoserine <=> CoA + O-Succinyl-L-homoserine (R01777, EC 2.3.1.46). Catalysed by homoserine O-acetyltransferase/O-succinyltransferase: metX (OQ460_23990).
  (S)-Lactaldehyde <=> (S)-Lactate. (S)-Lactaldehyde + NAD+ + H2O <=> (S)-Lactate + NADH + H+ (R01446, EC 1.2.1.22). Catalysed by lactaldehyde dehydrogenase / glycolaldehyde dehydrogenase: aldA.
  N-Succinyl-LL-2,6-diaminoheptanedioate <=> LL-2,6-Diaminoheptanedioate. N-Succinyl-LL-2,6-diaminoheptanedioate + H2O <=> Succinate + LL-2,6-Diaminoheptanedioate (R02734, EC 3.5.1.18). Catalysed by succinyl-diaminopimelate desuccinylase: dapE (OQ460_19500).
  LL-2,6-Diaminoheptanedioate <=> meso-2,6-Diaminoheptanedioate (R02735, EC 5.1.1.7). Catalysed by diaminopimelate epimerase: dapF (OQ460_04390), dapF (OQ460_24780).
  D-Allose 6-phosphate <=> D-Allulose 6-phosphate (R09030, EC 5.3.1.6). Catalysed by ribose 5-phosphate isomerase B: rpiB.
  Geranoyl-CoA <=> 3-(4-Methylpent-3-en-1-yl)pent-2-enedioyl-CoA. ATP + Geranoyl-CoA + HCO3- <=> ADP + Orthophosphate + 3-(4-Methylpent-3-en-1-yl)pent-2-enedioyl-CoA (R03494, EC 6.4.1.5). Catalysed by geranyl-CoA carboxylase beta subunit: atuC (OQ460_09905).
  (2E)-5-Methylhexa-2,4-dienoyl-CoA <=> 3-Hydroxy-5-methylhex-4-enoyl-CoA. (2E)-5-Methylhexa-2,4-dienoyl-CoA + H2O <=> 3-Hydroxy-5-methylhex-4-enoyl-CoA (R08093, EC 4.2.1.17). Catalysed by enoyl-CoA hydratase: OQ460_11925; 3-hydroxyacyl-CoA dehydrogenase / enoyl-CoA hydratase / 3-hydroxybutyryl-CoA epimerase / enoyl-CoA isomerase: fadB.
  3-Hydroxy-5-methylhex-4-enoyl-CoA <=> 5-Methyl-3-oxo-4-hexenoyl-CoA. 3-Hydroxy-5-methylhex-4-enoyl-CoA + NAD+ <=> 5-Methyl-3-oxo-4-hexenoyl-CoA + NADH + H+ (R08094, EC 1.1.1.35). Catalysed by 3-hydroxyacyl-CoA dehydrogenase / enoyl-CoA hydratase / 3-hydroxybutyryl-CoA epimerase / enoyl-CoA isomerase: fadB.
  O-Phospho-L-serine <=> 3-Phosphonooxypyruvate. O-Phospho-L-serine + 2-Oxoglutarate <=> 3-Phosphonooxypyruvate + L-Glutamate (R04173, EC 2.6.1.52). Catalysed by phosphoserine aminotransferase: serC (OQ460_09380).
  2,3,4,5-Tetrahydrodipicolinate <=> (2S,4S)-4-Hydroxy-2,3,4,5-tetrahydrodipicolinate. 2,3,4,5-Tetrahydrodipicolinate + NAD+ + H2O <=> (2S,4S)-4-Hydroxy-2,3,4,5-tetrahydrodipicolinate + NADH + H+ (R04198, EC 1.17.1.8). Catalysed by 4-hydroxy-tetrahydrodipicolinate reductase: dapB (OQ460_04690).
  2,3,4,5-Tetrahydrodipicolinate <=> (2S,4S)-4-Hydroxy-2,3,4,5-tetrahydrodipicolinate. 2,3,4,5-Tetrahydrodipicolinate + NADP+ + H2O <=> (2S,4S)-4-Hydroxy-2,3,4,5-tetrahydrodipicolinate + NADPH + H+ (R04199, EC 1.17.1.8). Catalysed by 4-hydroxy-tetrahydrodipicolinate reductase: dapB.
  Protoanemonin <=> cis-Acetylacrylate. Protoanemonin + H2O <=> cis-Acetylacrylate (R05510, EC 3.1.1.45). Catalysed by carboxymethylenebutenolidase: yghX (OQ460_13330).
  2,3,4,5-Tetrahydrodipicolinate <=> N-Succinyl-2-L-amino-6-oxoheptanedioate. Succinyl-CoA + 2,3,4,5-Tetrahydrodipicolinate + H2O <=> CoA + N-Succinyl-2-L-amino-6-oxoheptanedioate (R04365, EC 2.3.1.117). Catalysed by 2,3,4,5-tetrahydropyridine-2,6-dicarboxylate N-succinyltransferase: dapD (OQ460_19475).
  N-Succinyl-LL-2,6-diaminoheptanedioate <=> N-Succinyl-2-L-amino-6-oxoheptanedioate. N-Succinyl-LL-2,6-diaminoheptanedioate + 2-Oxoglutarate <=> N-Succinyl-2-L-amino-6-oxoheptanedioate + L-Glutamate (R04475, EC 2.6.1.17). Catalysed by acetylornithine/N-succinyldiaminopimelate aminotransferase: OQ460_16885.
  cis-4-Carboxymethylenebut-2-en-4-olide <=> 2-Maleylacetate. cis-4-Carboxymethylenebut-2-en-4-olide + H2O <=> 2-Maleylacetate (R03893, EC 3.1.1.45). Catalysed by carboxymethylenebutenolidase: yghX.
  Ethanol <=> Acetaldehyde. Ethanol + 2 Ferricytochrome c <=> 2 Ferrocytochrome c + Acetaldehyde + 2 H+ (R05198, EC 1.1.2.8). Catalysed by alcohol dehydrogenase (cytochrome c): exaA (OQ460_15450).
  2-Chloroethanol <=> Chloroacetaldehyde. 2-Chloroethanol + 2 Ferricytochrome c <=> Chloroacetaldehyde + 2 Ferrocytochrome c + 2 H+ (R05285, EC 1.1.2.8). Catalysed by alcohol dehydrogenase (cytochrome c): exaA.
  4-Chlorocatechol <=> 3-Chloro-cis,cis-muconate. 4-Chlorocatechol + Oxygen <=> 3-Chloro-cis,cis-muconate (R04258, EC 1.13.11.1). Catalysed by catechol 1,2-dioxygenase: catA.
  cis-2-Chloro-4-carboxymethylenebut-2-en-1,4-olide <=> 2-Chloromaleylacetate. cis-2-Chloro-4-carboxymethylenebut-2-en-1,4-olide + H2O <=> 2-Chloromaleylacetate (R05511, EC 3.1.1.45). Catalysed by carboxymethylenebutenolidase: yghX.
  trans-4-Carboxymethylenebut-2-en-4-olide <=> 2-Maleylacetate. trans-4-Carboxymethylenebut-2-en-4-olide + H2O <=> 2-Maleylacetate (R06838, EC 3.1.1.45). Catalysed by carboxymethylenebutenolidase: yghX.
  N-Cyclohexylformamide <=> Cyclohexyl isocyanide. N-Cyclohexylformamide <=> Cyclohexyl isocyanide + H2O (R05771, EC 4.2.1.103). Catalysed by cyclohexyl-isocyanide hydratase: inhA (OQ460_10215).
  2,5-Dichloro-carboxymethylenebut-2-en-4-olide <=> 2,5-Dichloro-4-oxohex-2-enedioate. 2,5-Dichloro-carboxymethylenebut-2-en-4-olide + H2O <=> 2,5-Dichloro-4-oxohex-2-enedioate (R06835, EC 3.1.1.45). Catalysed by carboxymethylenebutenolidase: yghX.
  Links (R)-(+)-Citronellal and Citronellate. (R)-(+)-Citronellal + NAD+ + H2O <=> Citronellate + NADH + H+ (R08087, EC 1.2.1.-). Catalysed by citronellol/citronellal dehydrogenase: OQ460_09910.
  Links (S)-(-)-Citronellal and Citronellate. (S)-(-)-Citronellal + NAD+ + H2O <=> Citronellate + NADH + H+ (R08096, EC 1.2.1.-). Catalysed by citronellol/citronellal dehydrogenase: OQ460_09910.
  3-Fluorocatechol <=> 2-Fluoro-cis,cis-muconate. 3-Fluorocatechol + Oxygen <=> 2-Fluoro-cis,cis-muconate (R08114, EC 1.13.11.1). Catalysed by catechol 1,2-dioxygenase: catA.
  5-Fluoromuconolactone <=> 2-Maleylacetate. 5-Fluoromuconolactone + H2O <=> 2-Maleylacetate + Hydrofluoric acid (R08120, EC 3.1.1.45). Catalysed by carboxymethylenebutenolidase: yghX.
  4-Fluorocatechol <=> 3-Fluoro-cis,cis-muconate. 4-Fluorocatechol + Oxygen <=> 3-Fluoro-cis,cis-muconate (R08115, EC 1.13.11.1). Catalysed by catechol 1,2-dioxygenase: catA.
  4-Fluoromuconolactone <=> 2-Maleylacetate. 4-Fluoromuconolactone + H2O <=> 2-Maleylacetate + Hydrofluoric acid (R08121, EC 3.1.1.45). Catalysed by carboxymethylenebutenolidase: yghX.
  Tetrachlorocatechol <=> Tetrachloro-cis,cis-muconate. Tetrachlorocatechol + Oxygen <=> Tetrachloro-cis,cis-muconate (R09134, EC 1.13.11.1). Catalysed by catechol 1,2-dioxygenase: catA.
  2,3,5-Trichlorodienelactone <=> 2,3,5-Trichloromaleylacetate. 2,3,5-Trichlorodienelactone + H2O <=> 2,3,5-Trichloromaleylacetate (R09136, EC 3.1.1.45). Catalysed by carboxymethylenebutenolidase: yghX.
  3-Chloro-2-methyldienelactone <=> 3-Chloro-2-methylmaleylacetate. 3-Chloro-2-methyldienelactone + H2O <=> 3-Chloro-2-methylmaleylacetate (R09220, EC 3.1.1.45). Catalysed by carboxymethylenebutenolidase: yghX.
  2-Chloro-5-methyl-cis-dienelactone <=> 2-Chloro-5-methylmaleylacetate. 2-Chloro-5-methyl-cis-dienelactone + H2O <=> 2-Chloro-5-methylmaleylacetate (R09222, EC 3.1.1.45). Catalysed by carboxymethylenebutenolidase: yghX.
  Links beta-Citronellol and (R)-(+)-Citronellal. beta-Citronellol + NAD+ <=> (R)-(+)-Citronellal + NADH + H+ (R10125, EC 1.1.1.-). Catalysed by citronellol/citronellal dehydrogenase: OQ460_09910.
  Links (-)-Citronellol and (S)-(-)-Citronellal. (-)-Citronellol + NAD+ <=> (S)-(-)-Citronellal + NADH + H+ (R10126, EC 1.1.1.-). Catalysed by citronellol/citronellal dehydrogenase: OQ460_09910.
  Methanesulfonic acid <=> Sulfite. Methanesulfonic acid + Reduced FMN + Oxygen <=> FMN + Sulfite + H2O + Formaldehyde (R10206, EC 1.14.14.34, 1.14.14.5). Catalysed by alkanesulfonate monooxygenase: ssuD (OQ460_24385).

Other genes on the map:
  fdx (OQ460_20035): ferredoxin, 2Fe-2S [K04755]

Modules complete in this genome:
  Pentose phosphate pathway, oxidative phase, glucose-6P => ribulose-5P (M00006)
  Pentose phosphate pathway, non-oxidative phase, fructose-6P => ribose-5P (M00007)
  Entner-Doudoroff pathway, glucose-6P => glyceraldehyde-3P + pyruvate (M00008)
  Assimilatory sulfate reduction, sulfate => H2S (M00176)
  Assimilatory nitrate reduction, nitrate => ammonia (M00531)
  Anthranilate degradation, anthranilate => catechol (M00637)
  Methylcitrate cycle (M00982)
